# Terpenoid backbone biosynthesis - Leclercia sp. J807
KEGG pathway lea00900
Organism: Leclercia sp. J807 (Prokaryotes > Bacteria > Enterobacteria > Leclercia)
Projected from a reference pathway through KEGG orthologs, so not all of it need apply to this organism.
Class: Metabolism > Metabolism of terpenoids and polyketides

Terpenoids, also known as isoprenoids, are a large class of natural products consisting of isoprene (C5) units. There are two biosynthetic pathways, the mevalonate pathway and the non-mevalonate pathway or the MEP/DOXP pathway, for the terpenoid building blocks: isopentenyl diphosphate (IPP) and dimethylallyl diphosphate (DMAPP). The action of prenyltransferases then generates higher-order building blocks: geranyl diphosphate (GPP), farsenyl diphosphate (FPP), and geranylgeranyl diphosphate (GGPP), which are the precursors of monoterpenoids (C10), sesquiterpenoids (C15), and diterpenoids (C20), respectively. Condensation of these building blocks gives rise to the precursors of sterols (C30) and carotenoids (C40). The MEP/DOXP pathway is absent in higher animals and fungi, but in green plants the MEP/DOXP and mevalonate pathways co-exist in separate cellular compartments. The MEP/DOXP pathway, operating in the plastids, is responsible for the formation of essential oil monoterpenes and linalyl acetate, some sesquiterpenes, diterpenes, and carotenoids and phytol. The mevalonate pathway, operating in the cytosol, gives rise to triterpenes, sterols, and most sesquiterpenes.

## C5 isoprenoid biosynthesis, non-mevalonate pathway (module M00096, complete in this genome)
1. D-Glyceraldehyde 3-phosphate + Pyruvate <=> 1-Deoxy-D-xylulose 5-phosphate. Pyruvate + D-Glyceraldehyde 3-phosphate <=> 1-Deoxy-D-xylulose 5-phosphate + CO2 (R05636, EC 2.2.1.7). Catalysed by 1-deoxy-D-xylulose-5-phosphate synthase: GNG26_04660.
2. 1-Deoxy-D-xylulose 5-phosphate => 2-C-Methyl-D-erythritol 4-phosphate. 2-C-Methyl-D-erythritol 4-phosphate + NADP+ <=> 1-Deoxy-D-xylulose 5-phosphate + NADPH + H+ (R05688, EC 1.1.1.267). Catalysed by 1-deoxy-D-xylulose-5-phosphate reductoisomerase: ispC (GNG26_03815).
3. 2-C-Methyl-D-erythritol 4-phosphate => 4-(Cytidine 5'-diphospho)-2-C-methyl-D-erythritol. 2-C-Methyl-D-erythritol 4-phosphate + CTP <=> 4-(Cytidine 5'-diphospho)-2-C-methyl-D-erythritol + Diphosphate (R05633, EC 2.7.7.60). Catalysed by 2-C-methyl-D-erythritol 4-phosphate cytidylyltransferase: ispD (GNG26_17645).
4. 4-(Cytidine 5'-diphospho)-2-C-methyl-D-erythritol => 2-Phospho-4-(cytidine 5'-diphospho)-2-C-methyl-D-erythritol. 4-(Cytidine 5'-diphospho)-2-C-methyl-D-erythritol + ATP <=> 2-Phospho-4-(cytidine 5'-diphospho)-2-C-methyl-D-erythritol + ADP (R05634, EC 2.7.1.148). Catalysed by 4-diphosphocytidyl-2-C-methyl-D-erythritol kinase: ispE (GNG26_13165).
5. 2-Phospho-4-(cytidine 5'-diphospho)-2-C-methyl-D-erythritol => 2-C-Methyl-D-erythritol 2,4-cyclodiphosphate. 2-Phospho-4-(cytidine 5'-diphospho)-2-C-methyl-D-erythritol <=> 2-C-Methyl-D-erythritol 2,4-cyclodiphosphate + CMP (R05637, EC 4.6.1.12). Catalysed by 2-C-methyl-D-erythritol 2,4-cyclodiphosphate synthase: ispF (GNG26_17640).
6. 2-C-Methyl-D-erythritol 2,4-cyclodiphosphate => 1-Hydroxy-2-methyl-2-butenyl 4-diphosphate. 2-C-Methyl-D-erythritol 2,4-cyclodiphosphate + 2 Reduced ferredoxin <=> 1-Hydroxy-2-methyl-2-butenyl 4-diphosphate + H2O + 2 Oxidized ferredoxin (R08689, EC 1.17.7.1). Catalysed by (E)-4-hydroxy-3-methylbut-2-enyl-diphosphate synthase: ispG (GNG26_16480). Alternatively: 1-Hydroxy-2-methyl-2-butenyl 4-diphosphate + H2O + Oxidized flavodoxin <=> 2-C-Methyl-D-erythritol 2,4-cyclodiphosphate + Reduced flavodoxin (R10859, EC 1.17.7.3). Catalysed by (E)-4-hydroxy-3-methylbut-2-enyl-diphosphate synthase: ispG.
7. 1-Hydroxy-2-methyl-2-butenyl 4-diphosphate => Isopentenyl diphosphate. 1-Hydroxy-2-methyl-2-butenyl 4-diphosphate + 2 Reduced ferredoxin + 2 H+ <=> Isopentenyl diphosphate + 2 Oxidized ferredoxin + H2O (R05884, EC 1.17.7.4). Catalysed by 4-hydroxy-3-methylbut-2-en-1-yl diphosphate reductase: ispH (GNG26_03190).
8. Isopentenyl diphosphate <=> Dimethylallyl diphosphate (R01123, EC 5.3.3.2). Catalysed by isopentenyl-diphosphate Delta-isomerase: GNG26_06940, GNG26_18120.

## C10-C20 isoprenoid biosynthesis, bacteria (module M00364, complete in this genome)
1. Dimethylallyl diphosphate + Isopentenyl diphosphate => Geranyl diphosphate. Dimethylallyl diphosphate + Isopentenyl diphosphate <=> Diphosphate + Geranyl diphosphate (R01658, EC 2.5.1.1). Catalysed by farnesyl diphosphate synthase: ispA (GNG26_04665); geranylgeranyl diphosphate synthase, type II: GNG26_06935.
2. Geranyl diphosphate + Isopentenyl diphosphate => trans,trans-Farnesyl diphosphate. Geranyl diphosphate + Isopentenyl diphosphate <=> Diphosphate + trans,trans-Farnesyl diphosphate (R02003, EC 2.5.1.10). Catalysed by farnesyl diphosphate synthase: ispA; geranylgeranyl diphosphate synthase, type II: GNG26_06935.
3. trans,trans-Farnesyl diphosphate + Isopentenyl diphosphate => Geranylgeranyl diphosphate. trans,trans-Farnesyl diphosphate + Isopentenyl diphosphate <=> Diphosphate + Geranylgeranyl diphosphate (R02061, EC 2.5.1.29). Catalysed by geranylgeranyl diphosphate synthase, type II: GNG26_06935.

## Further reactions
* Acetyl-CoA <=> Acetoacetyl-CoA. 2 Acetyl-CoA <=> CoA + Acetoacetyl-CoA (R00238, EC 2.3.1.9). Catalysed by acetyl-CoA C-acetyltransferase: GNG26_18075.
* trans-Anhydromevalonate 5-phosphate => Isopentenyl phosphate. trans-Anhydromevalonate 5-phosphate <=> Isopentenyl phosphate + CO2 (R12895, EC 4.1.1.126). Catalysed by flavin prenyltransferase: GNG26_15765, GNG26_17600.
* 1-Hydroxy-2-methyl-2-butenyl 4-diphosphate => Dimethylallyl diphosphate. Dimethylallyl diphosphate + 2 Oxidized ferredoxin + H2O <=> 1-Hydroxy-2-methyl-2-butenyl 4-diphosphate + 2 Reduced ferredoxin + 2 H+ (R08210, EC 1.17.7.4). Catalysed by 4-hydroxy-3-methylbut-2-en-1-yl diphosphate reductase: ispH.
* trans,trans-Farnesyl diphosphate => di-trans,poly-cis-Undecaprenyl diphosphate. trans,trans-Farnesyl diphosphate + 8 Isopentenyl diphosphate <=> di-trans,poly-cis-Undecaprenyl diphosphate + 8 Diphosphate (R06447, EC 2.5.1.31). Catalysed by undecaprenyl diphosphate synthase: ispU (GNG26_03820).
* trans,trans-Farnesyl diphosphate => all-trans-Octaprenyl diphosphate. trans,trans-Farnesyl diphosphate + 5 Isopentenyl diphosphate <=> all-trans-Octaprenyl diphosphate + 5 Diphosphate (R09248, EC 2.5.1.90). Catalysed by octaprenyl-diphosphate synthase: ispB (GNG26_19465).

## Compounds on the reference map, across all species
Pyruvate; Acetyl-CoA; D-Glyceraldehyde 3-phosphate; Isopentenyl diphosphate; Dimethylallyl diphosphate; Acetoacetyl-CoA; Geranyl diphosphate; Geranylgeranyl diphosphate; (S)-3-Hydroxy-3-methylglutaryl-CoA; (R)-Mevalonate; trans,trans-Farnesyl diphosphate; (R)-5-Phosphomevalonate; (2E,6E)-Farnesol; (R)-5-Diphosphomevalonate; all-trans-Hexaprenyl diphosphate; cis-1,4-Polyisoprene; 2-trans,6-trans-Farnesal; all-trans-Nonaprenyl diphosphate; all-trans-Octaprenyl diphosphate; all-trans-Heptaprenyl diphosphate; Protein C-terminal S-farnesyl-L-cysteine; di-trans,poly-cis-Undecaprenyl diphosphate; Protein C-terminal S-farnesyl-L-cysteine methyl ester; Phytyl diphosphate; ditrans,polycis-Polyprenyl diphosphate; Polyprenol; 2-C-Methyl-D-erythritol 4-phosphate; 4-(Cytidine 5'-diphospho)-2-C-methyl-D-erythritol; 2-Phospho-4-(cytidine 5'-diphospho)-2-C-methyl-D-erythritol; 1-Deoxy-D-xylulose 5-phosphate; 2-C-Methyl-D-erythritol 2,4-cyclodiphosphate; 1-Hydroxy-2-methyl-2-butenyl 4-diphosphate; Isoprene; 2-cis,6-trans-Farnesyl diphosphate; all-trans-Decaprenyl diphosphate; trans,octacis-Decaprenyl diphosphate; Farnesylcysteine; 2-cis,6-cis-Farnesyl diphosphate; tritrans,heptacis-Undecaprenyl diphosphate; trans,polycis-Polyprenyl diphosphate; S-Farnesyl protein; trans,trans-Farnesyl phosphate; Isopentenyl phosphate; (R)-Mevalonate 3-phosphate; (R)-Mevalonate 3,5-bisphosphate; trans-Anhydromevalonate 5-phosphate

## Modules complete in this genome
* C10-C20 isoprenoid biosynthesis, bacteria (M00364)
* C5 isoprenoid biosynthesis, non-mevalonate pathway (M00096)

## Related pathways
* Glycolysis / Gluconeogenesis; Ubiquinone and other terpenoid-quinone biosynthesis; Cysteine and methionine metabolism; Carotenoid biosynthesis
